Streptomycin biosynthesis in Bacillus cereus (strain Q1)
Subsystem of Path2Models BMID000000140818, a genome-scale metabolic model of Bacillus cereus (strain Q1). It holds 7 reactions and 13 genes.
The model assigns no subsystems; reactions are grouped by the KEGG pathway of their KEGG reaction, so a group may be only a fragment of its pathway. Arrows are two-way because the pipeline did not curate directions.

1. ATP:D-glucose 6-phosphotransferase (MNXR2720_i), EC 2.7.1.1, 2.7.1.2
   H(+) + beta-D-glucose 6-phosphate(2-) + ADP <-> ATP + D-glucopyranose  (intracellular)
   Genes: BCQ_1991 or BCQ_4048
   KEGG R00299

2. 1D-myo-Inositol 3-phosphate phosphohydrolase (MNXR3546_i), EC 3.1.3.25
   H2O + 1D-myo-inositol 3-phosphate(2-) <-> myo-inositol + phosphate  (intracellular)
   Genes: BCQ_3746
   KEGG R01187

3. dTDP-6-deoxy-L-talose:NADP+ 4-oxidoreductase (MNXR19172_i), EC 1.1.1.133, 1.1.1.134
   H(+) + dTDP-4-dehydro-6-deoxy-L-mannose(2-) + NADPH <-> NADP(+) + dTDP-6-deoxy-beta-L-mannose  (intracellular)
   Genes: BCQ_1283 or MetaCyc_GJ7M_1270_MONOMER
   KEGG R02776, R02777

4. dTDP-4-dehydro-6-deoxy-D-glucose 3,5-epimerase (MNXR20325_i), EC 5.1.3.13
   dTDP-4-dehydro-6-deoxy-L-mannose(2-) <-> dTDP-4-dehydro-6-deoxy-alpha-D-glucose  (intracellular)
   Genes: BCQ_1281 or MetaCyc_GJ7M_1268_MONOMER
   KEGG R06514

5. dTDPglucose 4,6-hydro-lyase (MNXR5009_i), EC 4.2.1.46
   H2O + dTDP-4-dehydro-6-deoxy-alpha-D-glucose <-> dTDP-alpha-D-glucose  (intracellular)
   Genes: BCQ_1282 or MetaCyc_GJ7M_1269_MONOMER
   KEGG R06513

6. dTTP:alpha-D-glucose-1-phosphate thymidylyltransferase (MNXR31449_i), EC 2.7.7.24, 2.7.7.33
   H(+) + diphosphate(3-) + dTDP-alpha-D-glucose <-> H(+) + dTTP(3-) + alpha-D-glucose 1-phosphate(2-)  (intracellular)
   Genes: BCQ_1280 or MetaCyc_GJ7M_1267_MONOMER
   KEGG R02328

7. alpha-D-Glucose 1-phosphate 1,6-phosphomutase (MNXR53829_i), EC 5.4.2.2, 5.4.2.5
   beta-D-glucose 6-phosphate(2-) <-> alpha-D-glucose 1-phosphate(2-)  (intracellular)
   Genes: BCQ_4741 or BCQ_5094
   KEGG R08639